Path2Models BMID000000140708: alpha-Linolenic acid metabolism
Organism: Brachybacterium faecium (strain ATCC 43885 / DSM 4810 / NCIB 9860)
10 reactions and 5 genes.
The model assigns no subsystems; reactions are grouped by the KEGG pathway of their KEGG reaction, so a group may be only a fragment of its pathway. Arrows are two-way because the pipeline did not curate directions.

1. R07896, EC 1.3.3.6
   FADH2 + OPC4-trans-2-enoyl-CoA ⇌ OPC4-CoA + FAD  (intracellular)
   Genes: Bfae_23500
   KEGG R07896

2. R07892, EC 1.3.3.6
   FADH2 + OPC6-trans-2-enoyl-CoA ⇌ OPC6-CoA + FAD  (intracellular)
   Genes: Bfae_23500
   KEGG R07892

3. R07888, EC 1.3.3.6
   FADH2 + OPC8-trans-2-enoyl-CoA ⇌ OPC8-CoA + FAD  (intracellular)
   Genes: Bfae_23500
   KEGG R07888

4. R07894, EC 1.1.1.211, 1.1.1.35
   H(+) + NADH(2-) + OPC6-3-ketoacyl-CoA ⇌ OPC6-3-hydroxyacyl-CoA + NAD(+)  (intracellular)
   Genes: MetaCyc_GH3P_57_MONOMER or MetaCyc_GH3P_3009_MONOMER
   KEGG R07894

5. R07893, EC 4.2.1.17, 4.2.1.74
   H2O + OPC6-trans-2-enoyl-CoA ⇌ OPC6-3-hydroxyacyl-CoA  (intracellular)
   Genes: MetaCyc_GH3P_462_MONOMER
   KEGG R07893

6. R07898, EC 1.1.1.211, 1.1.1.35
   H(+) + NADH(2-) + OPC4-3-ketoacyl-CoA ⇌ OPC4-3-hydroxyacyl-CoA + NAD(+)  (intracellular)
   Genes: MetaCyc_GH3P_57_MONOMER or MetaCyc_GH3P_3009_MONOMER
   KEGG R07898

7. R07897, EC 4.2.1.17, 4.2.1.74
   H2O + OPC4-trans-2-enoyl-CoA ⇌ OPC4-3-hydroxyacyl-CoA  (intracellular)
   Genes: MetaCyc_GH3P_462_MONOMER
   KEGG R07897

8. R07890, EC 1.1.1.211, 1.1.1.35
   H(+) + NADH(2-) + OPC8-3-ketoacyl-CoA ⇌ OPC8-3-hydroxyacyl-CoA + NAD(+)  (intracellular)
   Genes: MetaCyc_GH3P_57_MONOMER or MetaCyc_GH3P_3009_MONOMER
   KEGG R07890

9. R07889, EC 4.2.1.17, 4.2.1.74
   H2O + OPC8-trans-2-enoyl-CoA ⇌ OPC8-3-hydroxyacyl-CoA  (intracellular)
   Genes: MetaCyc_GH3P_462_MONOMER
   KEGG R07889

10. R07902, EC 3.1.2.20, 3.2.1.-
   H2O + jasmonoyl-CoA ⇌ H(+) + CoA + (+)-7-iso-jasmonate  (intracellular)
   Genes: MetaCyc_GH3P_1149_MONOMER
   KEGG R07902

Genes: Bfae_23500, MetaCyc_GH3P_57_MONOMER, MetaCyc_GH3P_3009_MONOMER, MetaCyc_GH3P_462_MONOMER, MetaCyc_GH3P_1149_MONOMER